sMtb_BiGG_Identifiers (Braden-Griebel/mycogeneexplorer): Transport, extracellular
Organism: Mycobacterium tuberculosis H37Rv
43 reactions and 22 genes.
The model file names no subsystems; reactions are grouped by the subsystem or pathway that their identifiers have in BiGG, VMH, KEGG or MetaCyc, so a group may be only a fragment of its pathway.

1. proton diffusion (Ht)
   H+ [extracellular space] <-> H+ [cytosol]
   Genes: yjcE [Rv2287] or Rv3236c

2. fatty acid transport via diffusion (ARACHt)
   Icosanoic acid [extracellular space] <-> Icosanoic acid [cytosol]

3. Citrate transport via succinate antiport (CITt7)
   Citrate [extracellular space] + Succinate [cytosol] <-> Citrate [cytosol] + Succinate [extracellular space]

4. ethanol reversible transport via proton symport (ETOHt2r)
   Ethanol [extracellular space] + H+ [cytosol] <-> Ethanol [cytosol] + H+ [extracellular space]

5. Lysine/Cadaverine antiporter (CADVt)
   Cadaverine [cytosol] + H+ [cytosol] + L-Lysine [extracellular space] <-> Cadaverine [extracellular space] + H+ [extracellular space] + L-Lysine [cytosol]

6. L lactate reversible transport via proton symport (L_LACt2r)
   H+ [cytosol] + (S)-Lactate [extracellular space] <-> H+ [extracellular space] + (S)-Lactate [cytosol]
   Genes: Rv0191

7. CO2 transporter via diffusion (CO2t)
   CO2 [extracellular space] <-> CO2 [cytosol]

8. fatty acid transport via diffusion (HEXCt)
   hexacosanoate [extracellular space] <-> hexacosanoate [cytosol]

9. Hypoxanthine transport (HYXNt)
   Hypoxanthine [extracellular space] <-> Hypoxanthine [cytosol]

10. acetate reversible transport via proton symport (ACt2r)
   Acetate [extracellular space] + H+ [cytosol] <-> Acetate [cytosol] + H+ [extracellular space]

11. 2-oxoglutarate reversible transport via symport (AKGt2r)
   2-Oxoglutarate [extracellular space] + H+ [cytosol] <-> 2-Oxoglutarate [cytosol] + H+ [extracellular space]

12. D lactate transport via proton symport (D_LACt2)
   H+ [cytosol] + (R)-Lactate [extracellular space] <-> H+ [extracellular space] + (R)-Lactate [cytosol]

13. pyridoxine transport via diffusion (PYDXNtr)
   Pyridoxine [extracellular space] <-> Pyridoxine [cytosol]

14. Octadecenoate (n-C18:1) transport in via uniport (OCDCEAt)
   (9Z)-Octadecenoic acid [extracellular space] <-> (9Z)-Octadecenoic acid [cytosol]

15. xanthine reversible transport (XANt)
   Xanthine [extracellular space] <-> Xanthine [cytosol]

16. ATPase, cytosolic (ATPS), EC 3.6.1.15, 3.6.1.3, 3.6.1.5
   ATP [cytosol] + H2O [cytosol] -> ADP [cytosol] + Orthophosphate [extracellular space]
   Genes: (pstS1 [Rv0934] and pstA2 [Rv0936] and pstC1 [Rv0935] and pstB [Rv0933]) or (pstS2 [Rv0932c] and pstA1 [Rv0930] and pstC2 [Rv0929] and pstB [Rv0933]) or (pstS3 [Rv0928] and pstA1 [Rv0930] and pstS3 [Rv0928] and pstB [Rv0933]) or pitA [Rv0545c] or pitB [Rv2281]

17. guanosine transport in via proton symport (GSNt2)
   Guanosine [extracellular space] + H+ [cytosol] <-> Guanosine [cytosol] + H+ [extracellular space]

18. H2O transport via diffusion (H2Ot)
   H2O [extracellular space] <-> H2O [cytosol]

19. fatty acid transport via diffusion (HPDCAt)
   heptadecanoate [extracellular space] <-> heptadecanoate [cytosol]

20. pyruvate transport in via proton symport (PYRt2)
   H+ [cytosol] + Pyruvate [extracellular space] <-> H+ [extracellular space] + Pyruvate [cytosol]

21. adenine transport in via proton symport (ADEt2)
   Adenine [extracellular space] + H+ [cytosol] <-> Adenine [cytosol] + H+ [extracellular space]

22. deoxyadenosine transport in via proton symport (DADNt2)
   Deoxyadenosine [extracellular space] + H+ [cytosol] <-> Deoxyadenosine [cytosol] + H+ [extracellular space]

23. Glycolate transport via diffusion (GLYCLTt)
   Glycolate [extracellular space] <-> Glycolate [cytosol]

24. Fructose transport via PEP:Pyr PTS (f6p generating) (FRUpts2)
   D-Fructose [extracellular space] + Phosphoenolpyruvate [cytosol] -> D-Fructose 6-phosphate [cytosol] + Pyruvate [cytosol]

25. glycine reversible transport via proton symport (GLYt2r)
   Glycine [extracellular space] + H+ [cytosol] <-> Glycine [cytosol] + H+ [extracellular space]
   Genes: cycA [Rv1704c]

26. MNXR1163 (CHSTEROLt)
   ATP [cytosol] + Cholesterol [extracellular space] + H2O [cytosol] -> ADP [cytosol] + Cholesterol [cytosol] + Orthophosphate [cytosol]
   Genes: mce4A [Rv3499c] and mce4B [Rv3498c] and mce4C [Rv3497c] and mce4D [Rv3496c] and lprN [Rv3495c] and mce4F [Rv3494c] and yrbE4B [Rv3500c] and yrbE4A [Rv3501c]

27. Hexadecanoate (n-C16:0) transport in via uniport (HDCAt)
   Hexadecanoic acid [extracellular space] <-> Hexadecanoic acid [cytosol]

28. o2 transport (diffusion) (O2t)
   Oxygen [extracellular space] <-> Oxygen [cytosol]

29. hexadecenoate (n-C16:1) transport in via uniport (HDCEAt)
   (9Z)-Hexadecenoic acid [extracellular space] <-> (9Z)-Hexadecenoic acid [cytosol]

30. fatty acid transport via diffusion (PTDCAt)
   Pentadecanoic acid [extracellular space] <-> Pentadecanoic acid [cytosol]

31. acetaldehyde reversible transport (ACALDt)
   Acetaldehyde [extracellular space] <-> Acetaldehyde [cytosol]

32. glycerol transport via channel (GLYCt)
   Glycerol [extracellular space] <-> Glycerol [cytosol]

33. deoxyinosine transport in via proton symport (DINSt2)
   Deoxyinosine [extracellular space] + H+ [cytosol] <-> Deoxyinosine [cytosol] + H+ [extracellular space]

34. Propionate transport, diffusion (PPAtr)
   Propanoate [extracellular space] <-> Propanoate [cytosol]

35. iron (II) transport (FE2t)
   Fe2+ [extracellular space] <-> Fe2+ [cytosol]

36. Urea transport via facilitate diffusion (UREAt)
   Urea [extracellular space] <-> Urea [cytosol]

37. NO transport (diffusion) (NOt)
   Nitric oxide [extracellular space] <-> Nitric oxide [cytosol]

38. Guanine transport (GUAt)
   Guanine [extracellular space] <-> Guanine [cytosol]

39. Nicotinic acid transport (NACt)
   Nicotinate [extracellular space] <-> Nicotinate [cytosol]

40. CO transporter via diffusion (COt)
   CO [extracellular space] <-> CO [cytosol]

41. fatty acid transport via diffusion (LGNCt)
   Tetracosanoic acid [extracellular space] <-> Tetracosanoic acid [cytosol]

42. MNXR1481 (DDCAt)
   Dodecanoic acid [extracellular space] <-> Dodecanoic acid [cytosol]

43. formate transport via diffusion (FORt)
   Formate [extracellular space] <-> Formate [cytosol]